Streptomycin biosynthesis in Sphingopyxis macrogoltabida
Subsystem of KBase model GCF_001314325.1, a genome-scale metabolic model of Sphingopyxis macrogoltabida. It holds 7 reactions and 5 genes.
The model file names no subsystems; reactions are grouped by the subsystem or pathway that their identifiers have in BiGG, VMH, KEGG or MetaCyc, so a group may be only a fragment of its pathway.

1. 1D-myo-Inositol 3-phosphate phosphohydrolase, EC 3.1.3.25
   H2O + Inositol 3-phosphate -> Phosphate + L-Inositol  (cytosol)
   Genes: LH19_RS09320 and LH19_RS12210

2. myo-Inositol:NAD+ 2-oxidoreductase, EC 1.1.1.18
   NAD + L-Inositol <-> NADH + H+ + 2-Inosose  (cytosol)
   Genes: LH19_RS12215 and LH19_RS12260

3. ATP:D-glucose 6-phosphotransferase, EC 2.7.1.1, 2.7.1.2
   ATP + D-Glucose <-> ADP + H+ + D-glucose-6-phosphate  (cytosol)
   Genes: LH19_RS07100

4. dTTP:alpha-D-glucose-1-phosphate thymidylyltransferase, EC 2.7.7.24
   Glucose-1-phosphate + TTP -> PPi + dTDPglucose  (cytosol)

5. dTDPglucose 4,6-hydro-lyase, EC 4.2.1.46
   dTDPglucose -> H2O + dTDP-4-oxo-6-deoxy-D-glucose  (cytosol)

6. dTDP-4-dehydro-6-deoxy-D-glucose 3,5-epimerase, EC 5.1.3.13
   dTDP-4-oxo-6-deoxy-D-glucose -> dTDP-4-oxo-L-rhamnose  (cytosol)

7. dTDP-6-deoxy-L-mannose:NADP+ 4-oxidoreductase, EC 1.1.1.133
   NADPH + H+ + dTDP-4-oxo-L-rhamnose -> NADP + dTDP-rhamnose  (cytosol)

Genes: LH19_RS12215, LH19_RS12260, LH19_RS09320, LH19_RS12210, LH19_RS07100